GCF_964239715.1 (pascalaldo/bigg_models_data): Citric Acid Cycle
Organism: an organism or community that the file does not name
8 reactions and 6 genes.
The model file names no subsystems; reactions are grouped by the subsystem or pathway that their identifiers have in BiGG, VMH, KEGG or MetaCyc, so a group may be only a fragment of its pathway.

- Fumarate + H2O <-> L-Malate in the cytosol. Fumarase (EC 4.2.1.2), encoded by CLOINNGCF_964239715_08260. Rhea 12460, 12461; KEGG R01082; MetaNetX MNXR99705.
- L-Malate + NAD+ <-> H+ + NADH + Oxaloacetate in the cytosol. Malate dehydrogenase (EC 1.1.1.299, 1.1.1.37), encoded by CLOINNGCF_964239715_08880. Rhea 21432, 21433; KEGG R00342; MetaNetX MNXR101439.
- Acetyl-CoA + H2O + Oxaloacetate -> Citrate + CoA + H+ in the cytosol. Citrate synthase (EC 2.3.3.1, 2.3.3.16, 2.3.3.3), encoded by CLOINNGCF_964239715_03205 or CLOINNGCF_964239715_11465. Rhea 16845, 16846; KEGG R00351; MetaNetX MNXR96920.
- Citrate <-> Isocitrate in the cytosol. Aconitate hydratase (EC 4.2.1.3), encoded by CLOINNGCF_964239715_11470. Rhea 10336, 10337; KEGG R01324; MetaNetX MNXR95384.
- Cis-Aconitate + H2O <-> Isocitrate in the cytosol. Aconitase (half-reaction B, Isocitrate hydro-lyase) (EC 4.2.1.3), encoded by CLOINNGCF_964239715_11470. Rhea 22144, 22145; KEGG R01900; MetaNetX MNXR95387.
- Isocitrate + NADP+ <-> 2-Oxoglutarate + CO2 + NADPH in the cytosol. Isocitrate dehydrogenase (NADP) (EC 1.1.1.42), encoded by CLOINNGCF_964239715_11460. Rhea 19629, 19630; KEGG R00267; MetaNetX MNXR100781.
- Citrate <-> Cis-Aconitate + H2O in the cytosol. Aconitase (half-reaction A, Citrate hydro-lyase) (EC 4.2.1.3), encoded by CLOINNGCF_964239715_11470. Rhea 10228, 10229; KEGG R01325; MetaNetX MNXR95386.
- ATP + CoA + Succinate <-> ADP + Phosphate + Succinyl-CoA in the cytosol. Succinyl-CoA synthetase (ADP-forming) (EC 6.2.1.5), no gene assigned. Rhea 17661, 17662; KEGG R00405; MetaNetX MNXR104635.